One subsystem of Path2Models BMID000000142695, a genome-scale metabolic model of Ruminococcus champanellensis (strain DSM 18848 / JCM 17042 / 18P13): 35 reactions and 26 genes.
The model assigns no subsystems; reactions are grouped by the KEGG pathway of their KEGG reaction, so a group may be only a fragment of its pathway. Arrows are two-way because the pipeline did not curate directions.

- D-fructofuranose 1,6-bisphosphate(4-) ⇌ D-glyceraldehyde 3-phosphate + glycerone phosphate in the intracellular. D-fructose-1,6-bisphosphate D-glyceraldehyde-3-phosphate-lyase (glycerone-phosphate-forming) (EC 4.1.2.13), encoded by fba [RUM_09960].
- H(+) + NADH(2-) + 3-phosphonato-D-glyceroyl phosphate(4-) ⇌ D-glyceraldehyde 3-phosphate + NAD(+) + phosphate in the intracellular. D-glyceraldehyde-3-phosphate:NAD+ oxidoreductase (phosphorylating) (EC 1.2.1.12, 1.2.1.13, 1.2.1.59), encoded by gap [RUM_14330].
- glycerone phosphate ⇌ D-glyceraldehyde 3-phosphate in the intracellular. D-glyceraldehyde-3-phosphate aldose-ketose-isomerase (EC 5.3.1.1), encoded by tpiA [RUM_18830].
- H(+) + 3-phosphonato-D-glyceroyl phosphate(4-) + NADPH ⇌ NADP(+) + D-glyceraldehyde 3-phosphate + phosphate in the intracellular. D-glyceraldehyde-3-phosphate:NADP+ oxidoreductase (phosphorylating) (EC 1.2.1.13, 1.2.1.59), encoded by gap [RUM_14330].
- H(+) + NADPH + acetaldehyde ⇌ ethanol + NADP(+) in the intracellular. Ethanol:NADP+ oxidoreductase (EC 1.1.1.1, 1.1.1.184, 1.1.1.191, 1.1.1.2, 1.1.1.21, 1.1.1.215, 1.1.1.263, 1.1.1.265, 1.1.1.283, 1.1.1.71, 1.1.1.72, 1.1.1.79, 1.1.1.91), encoded by adhE [RUM_00890].
- H(+) + NADH(2-) + acetaldehyde ⇌ ethanol + NAD(+) in the intracellular. ethanol:NAD+ oxidoreductase (EC 1.1.1.1, 1.1.1.6, 1.1.1.71, 1.1.1.78), encoded by adhE [RUM_00890].
- 2 H(+) + 2 ferrocytochrome c + acetaldehyde ⇌ 2 ferricytochrome c + ethanol in the intracellular. ethanol:cytochrome c oxidoreductase (EC 1.1.2.8), encoded by adhE [RUM_00890].
- 2 H(+) + 2 a reduced cytochrome cL + acetaldehyde ⇌ ethanol + 2 Cytochrome cL in the intracellular. ethanol:cytochrome c oxidoreductase (EC 1.1.2.7), encoded by adhE [RUM_00890].
- H(+) + NADH(2-) + pyruvate ⇌ (S)-lactate + NAD(+) in the intracellular. (S)-Lactate:NAD+ oxidoreductase (EC 1.1.1.27), encoded by RUM_RS05245 [RUM_10940].
- H(+) + NADH(2-) + Enzyme N6-(lipoyl)lysine ⇌ dihydrolipoylprotein + NAD(+) in the intracellular. enzyme N6-(dihydrolipoyl)lysine:NAD+ oxidoreductase (EC 1.8.1.4), encoded by RUM_RS10175 [RUM_20970] or RUM_RS10180 [RUM_20980] or RUM_RS10190 [RUM_21000].
- H(+) + D-fructofuranose 1,6-bisphosphate(4-) + ADP ⇌ ATP + beta-D-fructofuranose 6-phosphate(2-) in the intracellular. ATP:D-fructose-6-phosphate 1-phosphotransferase (EC 2.7.1.11), encoded by pfkA [RUM_16690] or RUM_RS10105 [RUM_20830].
- beta-D-fructofuranose 6-phosphate(2-) ⇌ alpha-D-glucose 6-phosphate(2-) in the intracellular. alpha-D-Glucose 6-phosphate ketol-isomerase (EC 5.3.1.9), encoded by RUM_RS02320 [RUM_04800].
- alpha-D-glucose 6-phosphate(2-) ⇌ alpha-D-glucose 1-phosphate(2-) in the intracellular. alpha-D-Glucose 1-phosphate 1,6-phosphomutase (EC 5.4.2.10, 5.4.2.2, 5.4.2.5, 5.4.2.6, 5.4.2.8), encoded by RUM_RS00275 [RUM_00620].
- alpha-D-glucose 6-phosphate(2-) ⇌ beta-D-glucose 6-phosphate(2-) in the intracellular. alpha-D-Glucose 6-phosphate ketol-isomerase (EC 5.1.3.15, 5.3.1.9), encoded by RUM_RS02320 [RUM_04800].
- beta-D-fructofuranose 6-phosphate(2-) ⇌ beta-D-glucose 6-phosphate(2-) in the intracellular. D-glucose-6-phosphate aldose-ketose-isomerase (EC 5.3.1.9), encoded by RUM_RS02320 [RUM_04800].
- H(+) + beta-D-glucose 6-phosphate(2-) + ADP ⇌ beta-D-glucose + ATP in the intracellular. ATP:beta-D-glucose 6-phosphotransferase (EC 2.7.1.1, 2.7.1.2), encoded by RUM_RS01540 [RUM_03190].
- beta-D-glucose + an oligophosphate ⇌ an oligophosphate + beta-D-glucose 6-phosphate(2-) in the intracellular. Polyphosphate:D-glucose 6-phosphotransferase (EC 2.7.1.63), encoded by RUM_RS01540 [RUM_03190].
- an oligophosphate + alpha-D-glucose ⇌ an oligophosphate + alpha-D-glucose 6-phosphate(2-) in the intracellular. Polyphosphate:D-glucose 6-phosphotransferase (EC 2.7.1.63), encoded by RUM_RS01540 [RUM_03190].
- H(+) + alpha-D-glucose 6-phosphate(2-) + ADP ⇌ ATP + alpha-D-glucose in the intracellular. ATP:alpha-D-glucose 6-phosphotransferase (EC 2.7.1.1, 2.7.1.2), encoded by RUM_RS01540 [RUM_03190].
- H2O + alpha-D-glucose 6-phosphate(2-) ⇌ phosphate + alpha-D-glucose in the intracellular. alpha-D-Glucose 6-phosphate phosphohydrolase (EC 3.1.3.9), encoded by RUM_RS01540 [RUM_03190].
- H(+) + AMP + alpha-D-glucose 6-phosphate(2-) ⇌ ADP + alpha-D-glucose in the intracellular. ADP:D-glucose 6-phosphotransferase (EC 2.7.1.147), encoded by RUM_RS01540 [RUM_03190].
- H(+) + AMP + beta-D-glucose 6-phosphate(2-) ⇌ beta-D-glucose + ADP in the intracellular. ADP:D-glucose 6-phosphotransferase (EC 2.7.1.147), encoded by RUM_RS01540 [RUM_03190].
- H2O + D-fructofuranose 1,6-bisphosphate(4-) ⇌ beta-D-fructofuranose 6-phosphate(2-) + phosphate in the intracellular. D-Fructose-1,6-bisphosphate 1-phosphohydrolase (EC 3.1.3.11), encoded by pfkA [RUM_16690] or RUM_RS10105 [RUM_20830].
- H(+) + AMP + D-fructofuranose 1,6-bisphosphate(4-) ⇌ ADP + beta-D-fructofuranose 6-phosphate(2-) in the intracellular. ADP:D-fructose-6-phosphate 1-phosphotransferase (EC 2.7.1.146), encoded by pfkA [RUM_16690] or RUM_RS10105 [RUM_20830].
- 3-phosphonato-D-glyceroyl phosphate(4-) + ADP ⇌ 3-phospho-D-glycerate + ATP in the intracellular. ATP:3-phospho-D-glycerate 1-phosphotransferase (EC 2.7.2.3), encoded by RUM_RS09135 [RUM_18820].
- 3-phospho-D-glycerate ⇌ 2-phospho-D-glycerate in the intracellular. 2-Phospho-D-glycerate 2,3-phosphomutase (EC 5.4.2.1, 5.4.2.4), encoded by RUM_RS01975 [RUM_04070] or RUM_RS02585 [RUM_05350] or RUM_RS08150 [RUM_16750] or gpmI [RUM_18840].
- H2O + phosphoenolpyruvate ⇌ 2-phospho-D-glycerate in the intracellular. 2-phospho-D-glycerate hydro-lyase (phosphoenolpyruvate-forming) (EC 4.2.1.11), encoded by eno [RUM_15250].
- pyruvate + ATP ⇌ H(+) + ADP + phosphoenolpyruvate in the intracellular. ATP:pyruvate 2-O-phosphotransferase (EC 2.7.1.40), encoded by pyk [RUM_21920].
- H(+) + oxaloacetate + GTP ⇌ CO(2) + GDP(2-) + phosphoenolpyruvate in the intracellular. GTP:oxaloacetate carboxy-lyase (adding GTP;phosphoenolpyruvate-forming) (EC 4.1.1.32), encoded by RUM_RS11030 [RUM_22700].
- H(+) + CO(2) + phosphoenolpyruvate + IDP ⇌ ITP(3-) + oxaloacetate in the intracellular. ITP:oxaloacetate carboxy-lyase (adding ITP; phosphoenolpyruvate-forming) (EC 4.1.1.32, 4.1.1.49), encoded by RUM_RS11030 [RUM_22700].
- CO(2) + ADP + phosphoenolpyruvate ⇌ ATP + oxaloacetate in the intracellular. ATP:oxaloacetate carboxy-lyase (transphosphorylating;phosphoenolpyruvate-forming) (EC 4.1.1.49), encoded by RUM_RS11030 [RUM_22700].
- H(+) + H(+) + pyruvate + Thiamine diphosphate ⇌ CO(2) + 2-Hydroxyethyl-ThPP in the intracellular. pyruvate:thiamin diphosphate acetaldehydetransferase (decarboxylating) (EC 1.2.4.1, 2.2.1.6, 4.1.1.1), encoded by ilvN [RUM_03500] or ilvB [RUM_03510].
- H(+) + CO(2) + reduced ferredoxin + acetyl-CoA(4-) ⇌ CoA + oxidized ferredoxin + pyruvate in the intracellular. pyruvate:ferredoxin 2-oxidoreductase (CoA-acetylating) (EC 1.2.7.-, 1.2.7.1), encoded by pflB [RUM_06230] or nifJ [RUM_22060].
- diphosphate(3-) + AMP + acetyl-CoA(4-) ⇌ CoA + acetate + ATP in the intracellular. Acetate:CoA ligase (AMP-forming) (EC 6.2.1.1), encoded by RUM_RS06385 [RUM_13160].
- CoA + acetate + ATP ⇌ acetyl-CoA(4-) + ADP + phosphate in the intracellular. Acetate:CoA ligase (ADP-forming) (EC 6.2.1.13), encoded by RUM_RS06385 [RUM_13160].

Genes: fba, adhE, RUM_RS05245, pyk, eno, RUM_RS01975, RUM_RS02585, RUM_RS08150, gpmI, gap, tpiA, pfkA, RUM_RS10105, RUM_RS02320, RUM_RS00275, RUM_RS01540, RUM_RS09135, RUM_RS11030, RUM_RS06385, ilvN, ilvB, pflB, nifJ, RUM_RS10175, RUM_RS10180, RUM_RS10190

Subsystem: Glycolysis / Gluconeogenesis